Glycerophospholipid metabolism in an organism or community that the file does not name
Subsystem of G177_gf (liaochen1988/Deep_learning_metabolomics_Sergei), a genome-scale metabolic model of an organism or community that the file does not name. It holds 37 reactions and 2 genes.
The model file names no subsystems; reactions are grouped by the subsystem or pathway that their identifiers have in BiGG, VMH, KEGG or MetaCyc, so a group may be only a fragment of its pathway.

1. 2-acyl-glycerophospho-ethanolamine acyltransferase (n-C12:0)
   2-Acyl-sn-glycero-3-phosphoethanolamine (n-C12:0) + ATP + Dodecanoate (n-C12:0) -> AMP + Phosphatidylethanolamine (didodecanoyl, n-C12:0) + Diphosphate  (cytosol)

2. 2-acyl-glycerophospho-ethanolamine acyltransferase (n-C14:1)
   2-Acyl-sn-glycero-3-phosphoethanolamine (n-C14:1) + ATP + Tetradecenoate (n-C14:1) -> AMP + Phosphatidylethanolamine (ditetradec-7-enoyl, n-C14:1) + Diphosphate  (cytosol)

3. 2-acyl-glycerophospho-ethanolamine acyltransferase (n-C16:1)
   2-Acyl-sn-glycero-3-phosphoethanolamine (n-C16:1) + ATP + Hexadecenoate (n-C16:1) -> AMP + Phosphatidylethanolamine (dihexadec-9enoyl, n-C16:1) + Diphosphate  (cytosol)

4. 2-acyl-glycerophospho-glycerol acyltransferase (n-C14:0)
   2-Acyl-sn-glycero-3-phosphoglycerol (n-C14:0) + ATP + Tetradecanoate (n-C14:0) -> AMP + Phosphatidylglycerol (ditetradecanoyl, n-C14:0) + Diphosphate  (cytosol)

5. 2-acyl-glycerophospho-glycerol acyltransferase (n-C16:0)
   2-Acyl-sn-glycero-3-phosphoglycerol (n-C16:0) + ATP + Hexadecanoate (n-C16:0) -> AMP + Phosphatidylglycerol (dihexadecanoyl, n-C16:0) + Diphosphate  (cytosol)

6. Cardiolipin synthase (n-C16:0)
   2 Phosphatidylglycerol (dihexadecanoyl, n-C16:0) <-> Cardiolipin (tetrahexadecanoyl, n-C16:0) + Glycerol  (cytosol)
   Genes: PFFPKHCH_00519

7. CLS
   CDP-1,2-dihexadecanoylglycerol + Phosphatidylglycerol (dihexadecanoyl, n-C16:0) <-> Cardiolipin (tetrahexadecanoyl, n-C16:0) + CMP + H+  (cytosol)

8. 2-acyl-glycerophospho-glycerol acyltransferase (n-C16:1)
   2-Acyl-sn-glycero-3-phosphoglycerol (n-C16:1) + ATP + Hexadecenoate (n-C16:1) -> AMP + Phosphatidylglycerol (dihexadec-9-enoyl, n-C16:1) + Diphosphate  (cytosol)

9. 2-acyl-glycerophospho-glycerol acyltransferase (n-C18:0)
   2-Acyl-sn-glycero-3-phosphoglycerol (n-C18:0) + ATP + Octadecanoate (n-C18:0) -> AMP + Phosphatidylglycerol (dioctadecanoyl, n-C18:0) + Diphosphate  (cytosol)

10. 2-acyl-glycerophospho-glycerol acyltransferase (n-C18:1)
   2-Acyl-sn-glycero-3-phosphoglycerol (n-C18:1) + ATP + Octadecenoate (n-C18:1) -> AMP + Phosphatidylglycerol (dioctadec-11-enoyl, n-C18:1) + Diphosphate  (cytosol)

11. Aldose reductase (acetol)
   Acetol cytosol + H+ + NADH -> (R)-Propane-1,2-diol + NAD+  (cytosol)

12. Diacylglycerol kinase (n-C12:0)
   1,2-Diacyl-sn-glycerol (didodecanoyl, n-C12:0) + ATP -> ADP + H+ + 1,2-didodecanoyl-sn-glycerol 3-phosphate  (cytosol)

13. CDP-diacylglycerol synthetase (n-C12:0), EC 2.7.7.41
   CTP + H+ + 1,2-didodecanoyl-sn-glycerol 3-phosphate -> CDP-1,2-didodecanoylglycerol + Diphosphate  (cytosol)

14. Phosphatidylglycerol synthase (n-C12:0), EC 2.7.8.5
   CDP-1,2-didodecanoylglycerol + Glycerol 3-phosphate -> CMP + H+ + Phosphatidylglycerophosphate (didodecanoyl, n-C12:0)  (cytosol)
   Genes: PFFPKHCH_00533

15. Phosphatidylglycerol phosphate phosphatase (n-C14:0), EC 3.1.3.27
   H2O + Phosphatidylglycerophosphate (didodecanoyl, n-C12:0) -> Phosphatidylglycerol (didodecanoyl, n-C12:0) + Phosphate  (cytosol)

16. Diacylglycerol kinase (n-C14:1)
   1,2-Diacyl-sn-glycerol (ditetradec-7-enoyl, n-C14:1) + ATP -> ADP + H+ + 1,2-ditetradec-7-enoyl-sn-glycerol 3-phosphate  (cytosol)

17. CDP-diacylglycerol synthetase (n-C14:1), EC 2.7.7.41
   CTP + H+ + 1,2-ditetradec-7-enoyl-sn-glycerol 3-phosphate -> CDP-1,2-ditetradec-7-enoylglycerol + Diphosphate  (cytosol)

18. Phosphatidylglycerol synthase (n-C14:1)
   CDP-1,2-ditetradec-7-enoylglycerol + Glycerol 3-phosphate -> CMP + H+ + Phosphatidylglycerophosphate (ditetradec-7-enoyl, n-C14:1)  (cytosol)
   Genes: PFFPKHCH_00533

19. Phosphatidylglycerol phosphate phosphatase (n-C14:1)
   H2O + Phosphatidylglycerophosphate (ditetradec-7-enoyl, n-C14:1) -> Phosphatidylglycerol (ditetradec-7-enoyl, n-C14:1) + Phosphate  (cytosol)

20. Phosphatidylglycerol phosphate phosphatase (periplasm, n-C16:0), EC 3.1.3.27
   H2O + Phosphatidylglycerophosphate (dihexadecanoyl, n-C16:0) -> Phosphatidylglycerol (dihexadecanoyl, n-C16:0) + Phosphate  (periplasm)

21. Phospholipase A1 (phosphatidylglycerol, n-C16:0) (periplasm)
   H2O + Phosphatidylglycerol (dihexadecanoyl, n-C16:0) -> 2-Acyl-sn-glycero-3-phosphoglycerol (n-C16:0) + H+ + Hexadecanoate (n-C16:0)  (periplasm)

22. Phosphatidylglycerol synthase (n-C16:0), EC 2.7.8.5
   CDP-1,2-dihexadecanoylglycerol + Glycerol 3-phosphate -> CMP + H+ + Phosphatidylglycerophosphate (dihexadecanoyl, n-C16:0)  (cytosol)
   Genes: PFFPKHCH_00533

23. Phospholipase A1 (phosphatidylethanolamine, n-C12:0) (periplasm)
   H2O + Phosphatidylethanolamine (didodecanoyl, n-C12:0) -> 2-Acyl-sn-glycero-3-phosphoethanolamine (n-C12:0) + Dodecanoate (n-C12:0) + H+  (periplasm)

24. Phospholipase A1 (phosphatidylethanolamine, n-C14:1) (periplasm)
   H2O + Phosphatidylethanolamine (ditetradec-7-enoyl, n-C14:1) -> 2-Acyl-sn-glycero-3-phosphoethanolamine (n-C14:1) + H+ + Tetradecenoate (n-C14:1)  (periplasm)

25. Phospholipase A1 (phosphatidylethanolamine, n-C16:1) (periplasm)
   H2O + Phosphatidylethanolamine (dihexadec-9enoyl, n-C16:1) -> 2-Acyl-sn-glycero-3-phosphoethanolamine (n-C16:1) + H+ + Hexadecenoate (n-C16:1)  (periplasm)

26. Phospholipase A1 (phosphatidylglycerol, n-C14:0) (periplasm)
   H2O + Phosphatidylglycerol (ditetradecanoyl, n-C14:0) -> 2-Acyl-sn-glycero-3-phosphoglycerol (n-C14:0) + H+ + Tetradecanoate (n-C14:0)  (periplasm)

27. Phospholipase A1 (phosphatidylglycerol, n-C16:1) (periplasm)
   H2O + Phosphatidylglycerol (dihexadec-9-enoyl, n-C16:1) -> 2-Acyl-sn-glycero-3-phosphoglycerol (n-C16:1) + H+ + Hexadecenoate (n-C16:1)  (periplasm)

28. Phospholipase A1 (phosphatidylglycerol, n-C18:0) (periplasm)
   H2O + Phosphatidylglycerol (dioctadecanoyl, n-C18:0) -> 2-Acyl-sn-glycero-3-phosphoglycerol (n-C18:0) + H+ + Octadecanoate (n-C18:0)  (periplasm)

29. Phospholipase A1 (phosphatidylglycerol, n-C18:1) (periplasm)
   H2O + Phosphatidylglycerol (dioctadec-11-enoyl, n-C18:1) -> 2-Acyl-sn-glycero-3-phosphoglycerol (n-C18:1) + H+ + Octadecenoate (n-C18:1)  (periplasm)

30. Sulfite reductase
   5 H+ + 3 NADH + Sulfite -> 3 H2O + Hydrogen sulfide + 3 NAD+  (cytosol)

31. Acetylcholinesterase, EC 3.1.1.7, 3.1.1.8
   Acetylcholine + H2O <-> Acetate + Choline C5H14NO + H+  (extracellular space)

32. Cardiolipin hydrolase (periplasm, n-C12:0)
   Cardiolipin (tetradodecanoyl, n-C12:0) + H2O -> H+ + 1,2-didodecanoyl-sn-glycerol 3-phosphate + Phosphatidylglycerol (didodecanoyl, n-C12:0)  (periplasm)

33. Phosphatidate phosphatase (periplasmic, n-C12:0)
   H2O + 1,2-didodecanoyl-sn-glycerol 3-phosphate -> 1,2-Diacyl-sn-glycerol (didodecanoyl, n-C12:0) + Phosphate  (periplasm)

34. Cardiolipin synthase (periplasmic, n-C12:0)
   2 Phosphatidylglycerol (didodecanoyl, n-C12:0) <-> Cardiolipin (tetradodecanoyl, n-C12:0) + Glycerol  (periplasm)

35. Cardiolipin synthase (periplasmic, n-C14:1)
   2 Phosphatidylglycerol (ditetradec-7-enoyl, n-C14:1) <-> Cardiolipin (tetratetradec-7-enoyl, n-C14:1) + Glycerol  (periplasm)

36. Cardiolipin hydrolase (periplasm, n-C14:1)
   Cardiolipin (tetratetradec-7-enoyl, n-C14:1) + H2O -> H+ + 1,2-ditetradec-7-enoyl-sn-glycerol 3-phosphate + Phosphatidylglycerol (ditetradec-7-enoyl, n-C14:1)  (periplasm)

37. Phosphatidate phosphatase (periplasmic, n-C14:1)
   H2O + 1,2-ditetradec-7-enoyl-sn-glycerol 3-phosphate -> 1,2-Diacyl-sn-glycerol (ditetradec-7-enoyl, n-C14:1) + Phosphate  (periplasm)